Nitrotoluene degradation - Pectobacterium parmentieri SCC3193
KEGG pathway pec00633
Organism: Pectobacterium parmentieri SCC3193 (Prokaryotes > Bacteria > Enterobacteria > Pectobacterium)
The steps and any description are KEGG's general ones. This genome's genes are matched to them by orthology.
Class: Metabolism > Xenobiotics biodegradation and metabolism

## Reactions
* Trinitrotoluene => 4-Hydroxylamino-2,6-dinitrotoluene. Trinitrotoluene + 2 NADPH + 2 H+ <=> 4-Hydroxylamino-2,6-dinitrotoluene + 2 NADP+ + H2O (R08014, EC 1.-.-.-). Catalysed by nitroreductase: W5S_1900; N-ethylmaleimide reductase: W5S_3494.
* Trinitrotoluene => 4-Hydroxylamino-2,6-dinitrotoluene. Trinitrotoluene + 2 NADH + 2 H+ <=> 4-Hydroxylamino-2,6-dinitrotoluene + 2 NAD+ + H2O (R08017, EC 1.-.-.-). Catalysed by nitroreductase: W5S_1900; N-ethylmaleimide reductase: W5S_3494.
* Trinitrotoluene => 2-Hydroxylamino-4,6-dinitrotoluene. Trinitrotoluene + 2 NADH + 2 H+ <=> 2-Hydroxylamino-4,6-dinitrotoluene + 2 NAD+ + H2O (R08042, EC 1.-.-.-). Catalysed by nitroreductase: W5S_1900; N-ethylmaleimide reductase: W5S_3494.
